One subsystem of kegg_model (ArnaudBelcour/kegg2bipartitegraph), a genome-scale metabolic model of an organism or community that the file does not name: 9 reactions and 7 genes.

- Spermidine + Citrate + ATP -> N-Citryl-spermidine + AMP + Diphosphate in the cytosol. R12596, encoded by K24108.
- N-Citryl-spermidine + Spermidine + ATP -> N8,N'8-Citryl-bis(spermidine) + AMP + Diphosphate in the cytosol. R12598, encoded by K24109.
- N8,N'8-Citryl-bis(spermidine) + 3,4-Dihydroxybenzoyl-[aryl-carrier protein] -> N1-(3,4-Dihydroxybenzoyl)-N8,N'8-citryl-bis(spermidine) + Aryl-carrier protein in the cytosol. R12600, encoded by K24112.
- (3,4-Dihydroxybenzoyl)adenylate + Aryl-carrier protein -> AMP + 3,4-Dihydroxybenzoyl-[aryl-carrier protein] in the cytosol. R12577, encoded by K24110.
- N1-(3,4-Dihydroxybenzoyl)-N8,N'8-citryl-bis(spermidine) + 3,4-Dihydroxybenzoyl-[aryl-carrier protein] -> Petrobactin + Aryl-carrier protein in the cytosol. R12601, encoded by K24112.
- N-Citryl-spermidine + 3,4-Dihydroxybenzoyl-[aryl-carrier protein] -> N1-(3,4-Dihydroxybenzoyl)-N8-citryl spermidine + Aryl-carrier protein in the cytosol. R12597, encoded by K24112.
- N1-(3,4-Dihydroxybenzoyl)-N8-citryl spermidine + Spermidine + ATP -> N1-(3,4-Dihydroxybenzoyl)-N8,N'8-citryl-bis(spermidine) + AMP + Diphosphate in the cytosol. R12599, encoded by K24109.
- 3-Dehydroshikimate -> 3,4-Dihydroxybenzoate + H2O in the cytosol. 3-dehydroshikimate hydro-lyase, encoded by K09483 or K15652 or K26400.
- ATP + 3,4-Dihydroxybenzoate -> Diphosphate + (3,4-Dihydroxybenzoyl)adenylate in the cytosol. R12576, encoded by K24110.

Genes: K24110, K24109, K24112, K24108, K09483, K15652, K26400

Subsystem: Petrobactin biosynthesis, spermidine => petrobactin